TBE6-bin-10 (celawson87/reverseEcology): Anthocyanin biosynthesis
Organism: an organism or community that the file does not name
6 reactions and 1 gene.
The model file names no subsystems; reactions are grouped by the subsystem or pathway that their identifiers have in BiGG, VMH, KEGG or MetaCyc, so a group may be only a fragment of its pathway.

reaction | equation | compartment | EC | gene rule | PMID
hydroxycinnamoyl CoA anthocyanidin 3 5 diglucoside 5 O glucoside 6 O hydroxycinnamoyltransferase | 4-Coumaroyl-CoA + Pelargonin <=> CoA + Pelargonidin 3-O-beta-D-glucoside 5-O-(6-coumaroyl-beta-D-glucoside) | cytosol | 2.3.1.153 | TBE6-bin-10_CDS_4493 | -
hydroxycinnamoyl CoA anthocyanidin 3 5 diglucoside 5 O glucoside 6 O hydroxycinnamoyltransferase | Caffeoyl-CoA + Cyanin <=> CoA + Cyanidin 3-glucoside 5-caffeoylglucoside | cytosol | 2.3.1.153 | TBE6-bin-10_CDS_4493 | -
hydroxycinnamoyl CoA anthocyanidin 3 5 diglucoside 5 O glucoside 6 O hydroxycinnamoyltransferase | Caffeoyl-CoA + Delphin <=> CoA + Delphinidin 3-glucoside 5-caffoyl-glucoside | cytosol | 2.3.1.153 | TBE6-bin-10_CDS_4493 | -
hydroxycinnamoyl CoA anthocyanidin 3 5 diglucoside 5 O glucoside 6 O hydroxycinnamoyltransferase | 4-Coumaroyl-CoA + Delphin <=> CoA + Delphinidin 3-O-beta-D-glucoside 5-O-(6-coumaroyl-beta-D-glucoside) | cytosol | 2.3.1.153 | TBE6-bin-10_CDS_4493 | -
hydroxycinnamoyl CoA anthocyanidin 3 5 diglucoside 5 O glucoside 6 O hydroxycinnamoyltransferase | Caffeoyl-CoA + Pelargonin <=> CoA + Pelargonidin 3-glucoside 5-caffeoylglucoside | cytosol | 2.3.1.153 | TBE6-bin-10_CDS_4493 | -
hydroxycinnamoyl CoA anthocyanidin 3 5 diglucoside 5 O glucoside 6 O hydroxycinnamoyltransferase | 4-Coumaroyl-CoA + Cyanin <=> CoA + Cyanidin 3-O-beta-D-glucoside 5-O-(6-coumaroyl-beta-D-glucoside) | cytosol | 2.3.1.153 | TBE6-bin-10_CDS_4493 | -